Path2Models BMID000000142231: Citrate cycle (TCA cycle)
Organism: Streptococcus mutans LJ23
21 reactions and 25 genes.
The model assigns no subsystems; reactions are grouped by the KEGG pathway of their KEGG reaction, so a group may be only a fragment of its pathway. Arrows are two-way because the pipeline did not curate directions.

1. oxalosuccinate carboxy-lyase (2-oxoglutarate-forming) (MNXR5404_i), EC 1.1.1.41, 1.1.1.42, 4.1.1.-
   H(+) + oxalatosuccinate(3-) <-> CO(2) + 2-oxoglutarate  (intracellular)
   Genes: SMULJ23_1320

2. Isocitrate:NAD+ oxidoreductase (decarboxylating) (MNXR31728_i), EC 1.1.1.286, 1.1.1.41
   NAD(+) + isocitrate(3-) <-> NADH(2-) + CO(2) + 2-oxoglutarate  (intracellular)
   Genes: SMULJ23_1320

3. 2-oxoglutarate:ferredoxin oxidoreductase (decarboxylating) (MNXR3972_i), EC 1.2.7.3
   2 H(+) + CO(2) + 2 reduced ferredoxin + succinyl-CoA(5-) <-> CoA + 2 oxidized ferredoxin + 2-oxoglutarate  (intracellular)
   Genes: SMULJ23_0108 or SMULJ23_0685

4. R00621 (MNXR59171_i), EC 1.2.4.2
   2 H(+) + 2-oxoglutarate + Thiamine diphosphate <-> CO(2) + 3-Carboxy-1-hydroxypropyl-ThPP  (intracellular)
   Genes: SMULJ23_0108 or SMULJ23_0685

5. R03316 (MNXR59473_i), EC 1.2.4.2
   [Dihydrolipoyllysine-residue succinyltransferase] S-succinyldihydrolipoyllysine + Thiamine diphosphate <-> 3-Carboxy-1-hydroxypropyl-ThPP + Enzyme N6-(lipoyl)lysine  (intracellular)
   Genes: SMULJ23_0108 or SMULJ23_0685

6. R03270 (MNXR59470_i), EC 1.2.4.1
   H(+) + [Dihydrolipoyllysine-residue acetyltransferase] S-acetyldihydrolipoyllysine + Thiamine diphosphate <-> 2-Hydroxyethyl-ThPP + Enzyme N6-(lipoyl)lysine  (intracellular)
   Genes: SMULJ23_0105 or SMULJ23_0106 or SMULJ23_0686 or SMULJ23_0687 or SMULJ23_0107 or SMULJ23_0108 or SMULJ23_0685 or SMULJ23_0688

7. pyruvate:thiamin diphosphate acetaldehydetransferase (decarboxylating) (MNXR59103_i), EC 1.2.4.1, 2.2.1.6, 4.1.1.1
   H(+) + H(+) + pyruvate + Thiamine diphosphate <-> CO(2) + 2-Hydroxyethyl-ThPP  (intracellular)
   Genes: SMULJ23_0105 or SMULJ23_0106 or SMULJ23_0686 or SMULJ23_0687 or SMULJ23_0661 or SMULJ23_1735 or SMULJ23_1736 or SMULJ23_0107 or SMULJ23_0108 or SMULJ23_0685 or SMULJ23_0688

8. ATP:oxaloacetate carboxy-lyase (transphosphorylating;phosphoenolpyruvate-forming) (MNXR4383_i), EC 4.1.1.49
   CO(2) + ADP + phosphoenolpyruvate <-> ATP + oxaloacetate  (intracellular)
   Genes: SMULJ23_0715 or SMULJ23_1291

9. acetyl-CoA:oxaloacetate C-acetyltransferase (thioester-hydrolysing) (MNXR1298_i), EC 2.3.3.1, 2.3.3.3, 4.1.3.7
   H2O + acetyl-CoA(4-) + oxaloacetate <-> H(+) + CoA + citrate  (intracellular)
   Genes: SMULJ23_1321 or SMULJ23_1011 or SMULJ23_1012 or SMULJ23_1013

10. citrate hydro-lyase (cis-aconitate-forming) (MNXR443_i), EC 4.2.1.3, 4.2.1.4
   H2O + cis-aconitate(3-) <-> citrate  (intracellular)
   Genes: SMULJ23_1322

11. acetyl-CoA:oxaloacetate C-acetyltransferase [(pro-S)-carboxymethyl-forming, ADP-phosphorylating] (MNXR389_i), EC 2.3.3.8, 4.1.3.6
   CoA + citrate + ATP <-> acetyl-CoA(4-) + oxaloacetate + ADP + phosphate  (intracellular)
   Genes: SMULJ23_1321 or SMULJ23_1011 or SMULJ23_1012 or SMULJ23_1013

12. acetyl-CoA:enzyme N6-(dihydrolipoyl)lysine S-acetyltransferase (MNXR15075_i), EC 2.3.1.12
   dihydrolipoylprotein + acetyl-CoA(4-) <-> CoA + [Dihydrolipoyllysine-residue acetyltransferase] S-acetyldihydrolipoyllysine  (intracellular)
   Genes: SMULJ23_0107 or SMULJ23_0688 or SMULJ23_0105 or SMULJ23_0106 or SMULJ23_0108 or SMULJ23_0685 or SMULJ23_0686 or SMULJ23_0687

13. pyruvate:ferredoxin 2-oxidoreductase (CoA-acetylating) (MNXR56605_i), EC 1.2.7.-, 1.2.7.1
   H(+) + CO(2) + reduced ferredoxin + acetyl-CoA(4-) <-> CoA + oxidized ferredoxin + pyruvate  (intracellular)
   Genes: SMULJ23_0105 or SMULJ23_0106 or SMULJ23_0107 or SMULJ23_0108 or SMULJ23_0685 or SMULJ23_0686 or SMULJ23_0687 or SMULJ23_0688 or SMULJ23_1498 or SMULJ23_1577

14. Pyruvate:carbon-dioxide ligase (ADP-forming) (MNXR4112_i), EC 6.4.1.1
   pyruvate + ATP + bicarbonate <-> H(+) + oxaloacetate + ADP + phosphate  (intracellular)
   Genes: SMULJ23_1009 or SMULJ23_1015

15. GTP:oxaloacetate carboxy-lyase (adding GTP;phosphoenolpyruvate-forming) (MNXR55831_i), EC 4.1.1.32
   H(+) + oxaloacetate + GTP <-> CO(2) + GDP(2-) + phosphoenolpyruvate  (intracellular)
   Genes: SMULJ23_0715 or SMULJ23_1291

16. ITP:oxaloacetate carboxy-lyase (adding ITP; phosphoenolpyruvate-forming) (MNXR57656_i), EC 4.1.1.32, 4.1.1.49
   H(+) + CO(2) + phosphoenolpyruvate + IDP <-> ITP(3-) + oxaloacetate  (intracellular)
   Genes: SMULJ23_0715 or SMULJ23_1291

17. enzyme N6-(dihydrolipoyl)lysine:NAD+ oxidoreductase (MNXR60456_i), EC 1.8.1.4
   H(+) + NADH(2-) + Enzyme N6-(lipoyl)lysine <-> dihydrolipoylprotein + NAD(+)  (intracellular)
   Genes: SMULJ23_0108 or SMULJ23_0685 or SMULJ23_0105 or SMULJ23_0106 or SMULJ23_0107 or SMULJ23_0686 or SMULJ23_0687 or SMULJ23_0688

18. succinyl-CoA:enzyme N6-(dihydrolipoyl)lysine S-succinyltransferase (MNXR15076_i), EC 2.3.1.61
   dihydrolipoylprotein + succinyl-CoA(5-) <-> CoA + [Dihydrolipoyllysine-residue succinyltransferase] S-succinyldihydrolipoyllysine  (intracellular)
   Genes: SMULJ23_0108 or SMULJ23_0685

19. Isocitrate:NADP+ oxidoreductase (MNXR35657_i), EC 1.1.1.42
   H(+) + oxalatosuccinate(3-) + NADPH <-> NADP(+) + isocitrate(3-)  (intracellular)
   Genes: SMULJ23_1320

20. isocitrate hydro-lyase (cis-aconitate-forming) (MNXR30609_i), EC 4.2.1.3
   H2O + cis-aconitate(3-) <-> isocitrate(3-)  (intracellular)
   Genes: SMULJ23_1322

21. Succinate:ubiquinone oxidoreductase (MNXR35686_i), EC 1.3.5.1
   succinate(2-) + Ubiquinone <-> Ubiquinol + fumarate(2-)  (intracellular)
   Genes: SMULJ23_0173 or SMULJ23_0698